One subsystem of The Consensus Genome-Scale Metabolic Model of Yeast (hongzhonglu/digital_cell_course), a genome-scale metabolic model of Saccharomyces cerevisiae S288C: 10 reactions and 11 genes.

1. 2-hexaprenyl-6-methoxyphenol monooxygenase, EC 1.14.13.-, 2.1.1.114, 2.1.1.201, 2.1.1.64, 2.7.-.-
   2-hexaprenyl-6-methoxyphenol + oxygen -> 2-hexaprenyl-6-methoxy-1,4-benzoquinone + H2O  (mitochondrion)
   Genes: COQ4 and COQ8 and COQ6 and COQ9 and COQ5 and COQ3 and CAT5
   Evidence: PMID 15792955
   KEGG R04982; MetaNetX MNXR109268

2. 2-hexaprenyl-6-methoxy-1,4-benzoquinone methyltransferase, EC 1.14.13.-, 2.1.1.114, 2.1.1.201, 2.1.1.64, 2.7.-.-
   2-hexaprenyl-6-methoxy-1,4-benzoquinone + S-adenosyl-L-methionine -> 2-hexaprenyl-6-methoxy-3-methyl-1,4-benzoquinone + H+ + S-adenosyl-L-homocysteine  (mitochondrion)
   Genes: COQ4 and COQ8 and COQ6 and COQ9 and COQ5 and COQ3 and CAT5
   Evidence: PMID 15792955
   KEGG R04983; MetaNetX MNXR109269

3. quinone oxidoreductase, EC 1.14.13.-, 2.1.1.114, 2.1.1.201, 2.1.1.64, 2.7.-.-
   2-hexaprenyl-6-methoxy-3-methyl-1,4-benzoquinone + H+ + NADH + oxygen -> 2-hexaprenyl-5-hydroxy-6-methoxy-3-methyl-1,4-benzoquinone + H2O + NAD  (mitochondrion)
   Genes: COQ4 and COQ8 and COQ6 and COQ9 and COQ5 and COQ3 and CAT5

4. hexaprenyldihydroxybenzoate methyltransferase, EC 1.14.13.-, 2.1.1.114, 2.1.1.201, 2.1.1.64, 2.7.-.-
   2-hexaprenyl-5-hydroxy-6-methoxy-3-methyl-1,4-benzoquinone + H+ + S-adenosyl-L-methionine -> S-adenosyl-L-homocysteine + ubiquinol-6  (mitochondrion)
   Genes: COQ4 and COQ8 and COQ6 and COQ9 and COQ5 and COQ3 and CAT5

5. hydroxybenzoate octaprenyltransferase, EC 2.5.1.39
   4-hydroxybenzoate + hexaprenyl diphosphate -> 3-hexaprenyl-4-hydroxybenzoic acid + diphosphate  (mitochondrion)
   Genes: COQ2
   KEGG R05616; MetaNetX MNXR100569

6. S-adenosyl-L-methionine:3-hexaprenyl-4,5-dihydroxylate O-methyltransferase, EC 1.14.13.-, 2.1.1.114, 2.1.1.201, 2.1.1.64, 2.7.-.-
   3-hexaprenyl-4,5-dihydroxybenzoic acid + S-adenosyl-L-methionine -> 3-hexaprenyl-4-hydroxy-5-methoxybenzoic acid + H+ + S-adenosyl-L-homocysteine  (mitochondrion)
   Genes: COQ4 and COQ8 and COQ6 and COQ9 and COQ5 and COQ3 and CAT5
   Evidence: PMID 15792955
   KEGG R04711; MetaNetX MNXR94862

7. 2-aminoadipate transaminase, EC 2.6.1.39, 2.6.1.57, 2.6.1.7
   2-oxoadipic acid + L-glutamate <-> 2-oxoglutarate + L-2-aminoadipate  (cytoplasm)
   Genes: YER152C or ARO8 or BNA3
   Evidence: PMID 10714900, 19342587
   KEGG R01939; MetaNetX MNXR95160

8. phenylalanine transaminase, EC 2.6.1.39, 2.6.1.57
   2-oxoglutarate + L-phenylalanine <-> keto-phenylpyruvate + L-glutamate  (cytoplasm)
   Genes: ARO8
   Evidence: PMID 9491082, 9491083
   KEGG R00694; MetaNetX MNXR102631

9. tyrosine transaminase, EC 2.6.1.39, 2.6.1.57
   3-(4-hydroxyphenyl)pyruvate + L-glutamate <-> 2-oxoglutarate + L-tyrosine  (cytoplasm)
   Genes: ARO8
   Evidence: PMID 9491082, 9491083
   KEGG R00734; MetaNetX MNXR105000

10. tryptophan transaminase, EC 2.6.1.39, 2.6.1.57
   2-oxoglutarate + L-tryptophan -> indole-3-pyruvate + L-glutamate  (cytoplasm)
   Genes: ARO8
   Evidence: PMID 9491082, 9491083
   KEGG R00684; MetaNetX MNXR104947

Subsystem: Ubiquinone and other terpenoid-quinone biosynthesis